A KEGG organism pathway
Organism: Thiopseudomonas alkaliphila (Prokaryotes > Bacteria > other Gammaproteobacteria > Thiopseudomonas)
The steps and any description are KEGG's general ones. This genome's genes are matched to them by orthology.

[Reaction sequence 1]
1. ADP => dADP. dADP + Thioredoxin disulfide + H2O <=> Thioredoxin + ADP (R02017, EC 1.17.4.1). Catalysed by ribonucleoside-diphosphate reductase alpha chain: AKN87_06135; ribonucleoside-diphosphate reductase beta chain: AKN87_06140.
2. dADP <=> dATP. ATP + dADP <=> ADP + dATP (R01137, EC 2.7.4.6). Catalysed by nucleoside-diphosphate kinase: AKN87_11740.
3. New starting compound: GDP => dGDP. dGDP + Thioredoxin disulfide + H2O <=> GDP + Thioredoxin (R02019, EC 1.17.4.1). Catalysed by ribonucleoside-diphosphate reductase alpha chain: AKN87_06135; ribonucleoside-diphosphate reductase beta chain: AKN87_06140.
4. dGDP <=> dGTP. ATP + dGDP <=> ADP + dGTP (R01857, EC 2.7.4.6). Catalysed by nucleoside-diphosphate kinase: AKN87_11740.
5. New starting compound: CDP => dCDP. dCDP + Thioredoxin disulfide + H2O <=> Thioredoxin + CDP (R02024, EC 1.17.4.1). Catalysed by ribonucleoside-diphosphate reductase alpha chain: AKN87_06135; ribonucleoside-diphosphate reductase beta chain: AKN87_06140.
6. dCDP <=> dCTP. ATP + dCDP <=> ADP + dCTP (R02326, EC 2.7.4.6). Catalysed by nucleoside-diphosphate kinase: AKN87_11740.
7. New starting compound: UDP <=> dUDP. dUDP + Thioredoxin disulfide + H2O <=> Thioredoxin + UDP (R02018, EC 1.17.4.1). Catalysed by ribonucleoside-diphosphate reductase alpha chain: AKN87_06135; ribonucleoside-diphosphate reductase beta chain: AKN87_06140.
8. dUDP <=> dUTP. ATP + dUDP <=> ADP + dUTP (R02331, EC 2.7.4.6). Catalysed by nucleoside-diphosphate kinase: AKN87_11740.

[Reaction sequence 2]
1. UDP <=> dUDP. Reaction R02018 (AKN87_06135, AKN87_06140), as in step 7 of reaction sequence 1.
2. dUDP <=> dUTP. Reaction R02331 (AKN87_11740), as in step 8 of reaction sequence 1.
3. dUTP => dUMP. dUTP + H2O <=> dUMP + Diphosphate (R02100, EC 3.6.1.23). Catalysed by dUTP diphosphatase: AKN87_07625.
4. dUMP => dTMP. dUMP + 5,10-Methylenetetrahydrofolate <=> Dihydrofolate + dTMP (R02101, EC 2.1.1.45). Catalysed by thymidylate synthase: AKN87_08425.
5. dTMP => dTDP. ATP + dTMP <=> ADP + dTDP (R02094, EC 2.7.4.9). Catalysed by dTMP kinase: AKN87_00720.
6. dTDP <=> dTTP. ATP + dTDP <=> ADP + dTTP (R02093, EC 2.7.4.6). Catalysed by nucleoside-diphosphate kinase: AKN87_11740.

[Reaction sequence 3]
1. IMP => Xanthosine 5'-phosphate. IMP + NAD+ + H2O <=> Xanthosine 5'-phosphate + NADH + H+ (R01130, EC 1.1.1.205). Catalysed by IMP dehydrogenase: AKN87_05685.
2. Xanthosine 5'-phosphate => GMP. ATP + Xanthosine 5'-phosphate + Ammonia <=> AMP + Diphosphate + GMP (R01230, EC 6.3.5.2). Catalysed by GMP synthase (glutamine-hydrolysing): guaA (AKN87_05680). Alternatively: ATP + Xanthosine 5'-phosphate + L-Glutamine + H2O <=> AMP + Diphosphate + GMP + L-Glutamate (R01231, EC 6.3.5.2). Catalysed by GMP synthase (glutamine-hydrolysing): guaA.
3. GMP <=> GDP. ATP + GMP <=> ADP + GDP (R00332, EC 2.7.4.8). Catalysed by guanylate kinase: AKN87_08980.
4. GDP <=> GTP. ATP + GDP <=> ADP + GTP (R00330, EC 2.7.4.6). Catalysed by nucleoside-diphosphate kinase: AKN87_11740.

[Reaction sequence 4]
1. UMP <=> UDP. ATP + UMP <=> ADP + UDP (R00158, EC 2.7.4.22). Catalysed by uridylate kinase: AKN87_04055.
2. UDP <=> UTP. ATP + UDP <=> ADP + UTP (R00156, EC 2.7.4.6). Catalysed by nucleoside-diphosphate kinase: AKN87_11740.
3. UTP => CTP. ATP + UTP + Ammonia <=> ADP + Orthophosphate + CTP (R00571, EC 6.3.4.2). Catalysed by CTP synthase: pyrG (AKN87_01330). Alternatively: ATP + UTP + L-Glutamine + H2O <=> ADP + Orthophosphate + CTP + L-Glutamate (R00573, EC 6.3.4.2). Catalysed by CTP synthase: pyrG.
4. CTP <=> CDP. ATP + CDP <=> ADP + CTP (R00570, EC 2.7.4.6). Catalysed by nucleoside-diphosphate kinase: AKN87_11740.

[Reaction sequence 5]
1. IMP => N6-(1,2-Dicarboxyethyl)-AMP. GTP + IMP + L-Aspartate <=> GDP + Orthophosphate + N6-(1,2-Dicarboxyethyl)-AMP (R01135, EC 6.3.4.4). Catalysed by adenylosuccinate synthase: AKN87_06210.
2. N6-(1,2-Dicarboxyethyl)-AMP => AMP. N6-(1,2-Dicarboxyethyl)-AMP <=> Fumarate + AMP (R01083, EC 4.3.2.2). Catalysed by adenylosuccinate lyase: AKN87_05245.
3. AMP <=> ADP. ATP + AMP <=> 2 ADP (R00127, EC 2.7.4.3). Catalysed by adenylate kinase: AKN87_00750.
4. ADP <=> ATP. ATP + NDP <=> ADP + Nucleoside triphosphate (R00331, EC 2.7.4.6). Catalysed by nucleoside-diphosphate kinase: AKN87_11740.

[Reaction sequence 6 (genes listed for only part of it)]
1. AMP => IMP. Reaction R00181. No gene is listed for this step.
2. IMP => Inosine. IMP + H2O <=> Inosine + Orthophosphate (R01126, EC 3.1.3.5, 3.1.3.-). Catalysed by 5'-nucleotidase: AKN87_02820; 5'/3'-nucleotidase: AKN87_02915; GMP/IMP 5'-nucleotidase: AKN87_09465.
3. From the substrate of step 1: AMP => Adenosine. AMP + H2O <=> Adenosine + Orthophosphate (R00183, EC 3.1.3.5). Catalysed by 5'-nucleotidase: AKN87_02820; 5'/3'-nucleotidase: AKN87_02915.
4. Adenosine => Inosine. Adenosine + H2O <=> Inosine + Ammonia (R01560, EC 3.5.4.4). Catalysed by adenosine deaminase: AKN87_07445; purine-nucleoside/S-methyl-5'-thioadenosine phosphorylase / adenosine deaminase: AKN87_06805.
5. Inosine <=> Hypoxanthine. Inosine + Orthophosphate <=> Hypoxanthine + alpha-D-Ribose 1-phosphate (R01863, EC 2.4.2.1). Catalysed by purine-nucleoside/S-methyl-5'-thioadenosine phosphorylase / adenosine deaminase: AKN87_06805.
6. Hypoxanthine => Xanthine. Reaction R01768 or R01769. No gene is listed for this step.
7. Xanthine => Urate. Reaction R02103 or R02107. No gene is listed for this step.

[Reaction sequence 7 (genes listed for only part of it)]
1. GMP => Guanosine. GMP + H2O <=> Guanosine + Orthophosphate (R01227, EC 3.1.3.5, 3.1.3.-). Catalysed by 5'-nucleotidase: AKN87_02820; 5'/3'-nucleotidase: AKN87_02915; GMP/IMP 5'-nucleotidase: AKN87_09465.
2. Guanosine <=> Guanine. Guanosine + Orthophosphate <=> Guanine + alpha-D-Ribose 1-phosphate (R02147, EC 2.4.2.1). Catalysed by purine-nucleoside/S-methyl-5'-thioadenosine phosphorylase / adenosine deaminase: AKN87_06805.
3. Guanine => Xanthine. Reaction R01676. No gene is listed for this step.
4. Xanthine => Urate. Reaction R02103 or R02107. No gene is listed for this step.

[Further reactions]
- Adenine <=> AMP. AMP + Diphosphate <=> Adenine + 5-Phospho-alpha-D-ribose 1-diphosphate (R00190, EC 2.4.2.7). Catalysed by adenine phosphoribosyltransferase: AKN87_00165.
- Adenine => Hypoxanthine. Adenine + H2O <=> Hypoxanthine + Ammonia (R01244, EC 3.5.4.2). Catalysed by adenine deaminase: AKN87_08460.
- Hypoxanthine => IMP. IMP + Diphosphate <=> Hypoxanthine + 5-Phospho-alpha-D-ribose 1-diphosphate (R01132, EC 2.4.2.8). Catalysed by hypoxanthine phosphoribosyltransferase: AKN87_05730.
- dGTP => Deoxyguanosine. dGTP + H2O <=> Deoxyguanosine + Triphosphate (R01856, EC 3.1.5.1). Catalysed by dGTPase: AKN87_02805.
- dGMP => Deoxyguanosine. dGMP + H2O <=> Deoxyguanosine + Orthophosphate (R01968, EC 3.1.3.5). Catalysed by 5'-nucleotidase: AKN87_02820; 5'/3'-nucleotidase: AKN87_02915.
- Guanine => GMP. GMP + Diphosphate <=> Guanine + 5-Phospho-alpha-D-ribose 1-diphosphate (R01229, EC 2.4.2.8). Catalysed by hypoxanthine phosphoribosyltransferase: AKN87_05730.
- dGMP <=> dGDP. ATP + dGMP <=> ADP + dGDP (R02090, EC 2.7.4.8). Catalysed by guanylate kinase: AKN87_08980.
- Uracil => UMP. UMP + Diphosphate <=> Uracil + 5-Phospho-alpha-D-ribose 1-diphosphate (R00966, EC 2.4.2.9). Catalysed by uracil phosphoribosyltransferase: upp (AKN87_05735); pyrimidine operon attenuation protein / uracil phosphoribosyltransferase: AKN87_09430.
- UMP => Uridine. UMP + H2O <=> Uridine + Orthophosphate (R00963, EC 3.1.3.5). Catalysed by 5'-nucleotidase: AKN87_02820; 5'/3'-nucleotidase: AKN87_02915.
- CMP => Cytidine. CMP + H2O <=> Cytidine + Orthophosphate (R00511, EC 3.1.3.5). Catalysed by 5'-nucleotidase: AKN87_02820; 5'/3'-nucleotidase: AKN87_02915.
- CMP <=> CDP. ATP + CMP <=> ADP + CDP (R00512, EC 2.7.4.25). Catalysed by CMP/dCMP kinase: AKN87_03640.
- dUMP => dUDP. ATP + dUMP <=> ADP + dUDP (R02098, EC 2.7.4.9). Catalysed by dTMP kinase: AKN87_00720.
- dUMP => Deoxyuridine. dUMP + H2O <=> Deoxyuridine + Orthophosphate (R02102, EC 3.1.3.5). Catalysed by 5'-nucleotidase: AKN87_02820; 5'/3'-nucleotidase: AKN87_02915.
- dCMP => Deoxycytidine. dCMP + H2O <=> Deoxycytidine + Orthophosphate (R01664, EC 3.1.3.5). Catalysed by 5'-nucleotidase: AKN87_02820; 5'/3'-nucleotidase: AKN87_02915.
- dCMP <=> dCDP. ATP + dCMP <=> ADP + dCDP (R01665, EC 2.7.4.25). Catalysed by CMP/dCMP kinase: AKN87_03640.
- dCTP => dUTP. dCTP + H2O <=> dUTP + Ammonia (R02325, EC 3.5.4.13). Catalysed by dCTP deaminase: dcd (AKN87_11055).
- dTMP => Thymidine. dTMP + H2O <=> Thymidine + Orthophosphate (R01569, EC 3.1.3.5). Catalysed by 5'-nucleotidase: AKN87_02820; 5'/3'-nucleotidase: AKN87_02915.
- dTTP => dTMP. dTTP + H2O <=> dTMP + Diphosphate (R11323, EC 3.6.1.9, 3.6.1.-). Catalysed by nucleoside triphosphate diphosphatase: AKN87_10790; nucleoside triphosphate pyrophosphatase: AKN87_11515.
- Adenosine <=> Adenine. Adenosine + Orthophosphate <=> Adenine + alpha-D-Ribose 1-phosphate (R01561, EC 2.4.2.1). Catalysed by purine-nucleoside/S-methyl-5'-thioadenosine phosphorylase / adenosine deaminase: AKN87_06805.
- Xanthine => Xanthosine 5'-phosphate. Xanthosine 5'-phosphate + Diphosphate <=> Xanthine + 5-Phospho-alpha-D-ribose 1-diphosphate (R02142, EC 2.4.2.8). Catalysed by hypoxanthine phosphoribosyltransferase: AKN87_05730.
- Xanthosine 5'-phosphate => Xanthosine. Xanthosine 5'-phosphate + H2O <=> Xanthosine + Orthophosphate (R02719, EC 3.1.3.5). Catalysed by 5'-nucleotidase: AKN87_02820; 5'/3'-nucleotidase: AKN87_02915.
- ATP => AMP. ATP + H2O <=> AMP + Diphosphate (R00087, EC 3.6.1.9). Catalysed by nucleoside triphosphate diphosphatase: AKN87_10790.
- GTP => GMP. GTP + H2O <=> GMP + Diphosphate (R00426, EC 3.6.1.9). Catalysed by nucleoside triphosphate diphosphatase: AKN87_10790.
- UTP => UMP. UTP + H2O <=> UMP + Diphosphate (R00662, EC 3.6.1.9, 3.6.1.-). Catalysed by nucleoside triphosphate diphosphatase: AKN87_10790; nucleoside triphosphate pyrophosphatase: AKN87_11515; UTP pyrophosphatase: AKN87_09230.
- CTP => CMP. CTP + H2O <=> CMP + Diphosphate (R00515, EC 3.6.1.9, 3.6.1.-). Catalysed by nucleoside triphosphate diphosphatase: AKN87_10790; nucleoside triphosphate pyrophosphatase: AKN87_11515.
- XTP => Xanthosine 5'-phosphate. XTP + H2O <=> Xanthosine 5'-phosphate + Diphosphate (R02720, EC 3.6.1.66). Catalysed by XTP/dITP diphosphohydrolase: AKN87_07440, AKN87_09515.
- dIDP <=> dITP. ATP + dIDP <=> ADP + dITP (R03530, EC 2.7.4.6). Catalysed by nucleoside-diphosphate kinase: AKN87_11740.
- dITP => 2'-Deoxyinosine 5'-phosphate. dITP + H2O <=> 2'-Deoxyinosine 5'-phosphate + Diphosphate (R03531, EC 3.6.1.66). Catalysed by XTP/dITP diphosphohydrolase: AKN87_07440, AKN87_09515.
- 2'-Deoxyinosine 5'-phosphate => Deoxyinosine. 2'-Deoxyinosine 5'-phosphate + H2O <=> Deoxyinosine + Orthophosphate (R12958, EC 3.1.3.5). Catalysed by 5'-nucleotidase: AKN87_02820; 5'/3'-nucleotidase: AKN87_02915.
- IDP <=> ITP. ATP + IDP <=> ADP + ITP (R00722, EC 2.7.4.6). Catalysed by nucleoside-diphosphate kinase: AKN87_11740.
- dAMP <=> dADP. ATP + dAMP <=> ADP + dADP (R01547, EC 2.7.4.3). Catalysed by adenylate kinase: AKN87_00750.
- dAMP => Deoxyadenosine. dAMP + H2O <=> Deoxyadenosine + Orthophosphate (R02088, EC 3.1.3.5). Catalysed by 5'-nucleotidase: AKN87_02820; 5'/3'-nucleotidase: AKN87_02915.
- Deoxyadenosine => Deoxyinosine. Deoxyadenosine + H2O <=> Deoxyinosine + Ammonia (R02556, EC 3.5.4.4). Catalysed by adenosine deaminase: AKN87_07445.

The pathway described above: Nucleotide metabolism - Thiopseudomonas alkaliphila
KEGG pathway pbb01232
Class: Pathway map

[Modules complete in this genome]
- Adenine ribonucleotide biosynthesis, IMP => ADP,ATP (M00049)
- Guanine ribonucleotide biosynthesis, IMP => GDP,GTP (M00050)
- Pyrimidine ribonucleotide biosynthesis, UMP => UDP/UTP,CDP/CTP (M00052)
- Deoxyribonucleotide biosynthesis, ADP/GDP/CDP/UDP => dATP/dGTP/dCTP/dUTP (M00053)
- Pyrimidine deoxyribonucleotide biosynthesis, UDP => dTTP (M00938)
